thioredoxin pathway in an organism or community that the file does not name
Subsystem of Pelethosoma_sp944332155_corn_gapFilled_adapted (ParkinsonLab/Chicken_microbiome), a genome-scale metabolic model of an organism or community that the file does not name. It holds 3 reactions and 1 gene.

1. NADPH:oxidized-thioredoxin oxidoreductase (rxn05289_c0), EC 1.8.1.9, 1.6.4.5
   H+ + NADPH + trdox -> NADP + trdrd  (cytosol)
   Genes: k141_248_12775_13647

2. L-cysteine,glutathione:NADP+ oxidoreductase (disulfide-forming) (rxn05910_c0), EC 1.8.1.9, 1.6.4.5
   NADPH + S-Glutathionyl-L-cysteine -> NADP + GSH + L-Cysteine  (cytosol)
   Genes: k141_248_12775_13647

3. methaneselenol:NADP+ oxidoreductase (rxn16213_c0), EC 1.8.1.9, 1.6.4.5
   2 H+ + 2 NADPH + Methylselenic acid -> 2 H2O + 2 NADP + Methaneselenol  (cytosol)
   Genes: k141_248_12775_13647